# Cardiolipin Biosynthesis CL(15:1(9Z)/15:1(9Z)/16:0/20:0) (SMP0011376, PW012234)

Organism: Saccharomyces cerevisiae
Category: Metabolic

## Summary
The biosynthesis of cardiolipin (CL) begins in the endoplasmic reticulum. Glycerone phosphate interacts with an NADPH resulting in the release of NADP and glycerol 3-phosphate. Glycerol 3-phosphate reacts with glycerol-3-phosphate O-acyltransferase resulting in the release of 1-acyl-sn-glycerol 3-phosphate (lysophosphatidic acid or LysoPA). The resulting compound reacts with an acyl-CoA via lysophosphatidate acyltransferase, resulting in the release of a phosphatidic acid (PA or 1,2-diacyl-sn-glycerol 3-phosphate). Phosphatidic acid is transported to the mitochondrial outer membrane. Once in, it gets transported into the mitochondrial inner membrane. The phosphatidic acid reacts with cytidine triphosphate through a phosphatidate cytidyltransferase resulting in the release of a CDP-diacylglycerol (CDP-DG). The resulting compound reacts with a glycerol 3-phosphate through a CDP-diacylglycerol-glycerol-3-phosphate 3-phosphatidyltransferase resulting in the release of cytidine monophosphate and phosphatidylglycerophosphate (PGP). PGP reacts with phosphatidylglycerophosphatase GEP4 resulting in the release of phosphatidylglycerol (PG). PG reacts with a CDP-DG through a cardiolipin synthase resulting in the release of CL and cytidine monophosphate. Cardiolipin remodelling begins with the removal of an acyl chain to form 1-monolysocardiolipin (1-MLCL) via the lipase Cld1p. This is followed by the enzyme Taz1p transferring an acyl chain from a phospholipid (e.g. phosphatidylcholine) to reform cardiolipin.

## Steps
1. Hydrogen Ion + Glycerone phosphate + NADPH => NADP + Glycerol 3-phosphate
2. (2E)-Hexadecenoyl-CoA + Glycerol 3-phosphate => Coenzyme A + 1-palmitoylglycerol 3-phosphate; catalysed by Glycerol-3-phosphate O-acyltransferase (GPT2, SCT1)
3. Palmityl-CoA + 1-palmitoylglycerol 3-phosphate => Coenzyme A + PA(15:1(9Z)/15:1(9Z)); catalysed by oleoyl-CoA: lysophosphatidate acyltransferase (LOA1, ALE1, TGL4, SLC1, TGL5)
4. Transport: PA(15:1(9Z)/15:1(9Z)) [Mitochondrial Outer Membrane] => PA(15:1(9Z)/15:1(9Z)) [Inner Membrane]; transporter: Ups1/Mdm35p heterodimer (UPS1, MDM35)
5. Transport: PA(15:1(9Z)/15:1(9Z)) [Endoplasmic Reticulum] => PA(15:1(9Z)/15:1(9Z)) [Mitochondrial Outer Membrane]; transporter: ERMES COMPLEX (MMM1, MDM12, MDM10, MDM34)
6. Cytidine triphosphate + Hydrogen Ion + PA(15:1(9Z)/15:1(9Z)) => CDP-DG(15:1(9Z)/15:1(9Z)) + Pyrophosphate; catalysed by Phosphatidate cytidylyltransferase (CDS1, TAM41); EC 2.7.7.41
7. CDP-DG(15:1(9Z)/15:1(9Z)) + Glycerol 3-phosphate => PGP(15:1(9Z)/15:1(9Z)) + Cytidine monophosphate + Hydrogen Ion; catalysed by CDP-diacylglycerol--glycerol-3-phosphate 3-phosphatidyltransferase (PGS1); EC 2.7.8.5
8. PGP(15:1(9Z)/15:1(9Z)) + Water => PG(15:1(9Z)/15:1(9Z)) + Phosphate; catalysed by Phosphatidylglycerophosphatase GEP4, mitochondrial (GEP4); EC 3.1.3.27
9. PG(15:1(9Z)/15:1(9Z)) + CDP-DG(16:0/20:0) => Cytidine monophosphate + CL(15:1(9Z)/15:1(9Z)/16:0/20:0) + Hydrogen Ion; catalysed by Cardiolipin synthase (CMP-forming) (CRD1); EC 2.7.8.41
10. CL(15:1(9Z)/15:1(9Z)/16:0/20:0) => CL(15:1(9Z)/15:1(9Z)/16:0/20:0) (the change is not specified)
11. CL(15:1(9Z)/15:1(9Z)/16:0/20:0) => 1-MLCL(0:0/15:1(9Z)/15:1(9Z)/16:0); catalysed by lipase Cldp1 (CENPK1137D_3078)
12. 1-MLCL(0:0/15:1(9Z)/15:1(9Z)/16:0) => 2-MLCL(15:1(9Z)/15:1(9Z)/16:0/0:0)
13. 2-MLCL(15:1(9Z)/15:1(9Z)/16:0/0:0) => 2-MLCL(15:1(9Z)/15:1(9Z)/16:0/0:0) (the change is not specified)
14. 2-MLCL(15:1(9Z)/15:1(9Z)/16:0/0:0) => CL(15:1(9Z)/15:1(9Z)/16:0/20:0); catalysed by transacylase Taz1p (CENPK1137D_1833)

## Proteins
Glycerol-3-phosphate O-acyltransferase 2 (GPT2, P36148); Glycerol-3-phosphate O-acyltransferase 1 (SCT1, P32784); acyl-CoA:lyso-phospholipid acyltransferase (ALE1, Q08548); Probable 1-acyl-sn-glycerol-3-phosphate acyltransferase (SLC1, P33333); Lipase 4 (TGL4, P36165); Lysophosphatidic acid:oleoyl-CoA acyltransferase 1 (LOA1, Q06508); Lipase 5 (TGL5, Q12043); CDP-diacylglycerol--glycerol-3-phosphate 3-phosphatidyltransferase (PGS1, P25578); Phosphatidate cytidylyltransferase, mitochondrial (TAM41, P53230); Phosphatidylglycerophosphatase GEP4, mitochondrial (GEP4, P38812); Protein UPS1, mitochondrial (UPS1, Q05776); Mitochondrial distribution and morphology protein 34 (MDM34, P53083); Phosphatidate cytidylyltransferase (CDS1, P38221); Mitochondrial distribution and morphology protein 35 (MDM35, O60200); Maintenance of mitochondrial morphology protein 1 (MMM1, P41800); Mitochondrial distribution and morphology protein 10 (MDM10, P18409); Mitochondrial distribution and morphology protein 12 (MDM12, Q92328); Cardiolipin synthase (CMP-forming) (CRD1, Q07560); lipase Cldp1 (CENPK1137D_3078, N1P9W4); transacylase Taz1p (CENPK1137D_1833, N1NWI7)

## Metabolites
(2E)-Hexadecenoyl-CoA; 1-MLCL(0:0/15:1(9Z)/15:1(9Z)/16:0); 1-palmitoylglycerol 3-phosphate; 2-MLCL(15:1(9Z)/15:1(9Z)/16:0/0:0); CDP-DG(15:1(9Z)/15:1(9Z)); CDP-DG(16:0/20:0); CL(15:1(9Z)/15:1(9Z)/16:0/20:0); Coenzyme A; Cytidine monophosphate; Cytidine triphosphate; Glycerol 3-phosphate; Glycerone phosphate; Hydrogen Ion; NADP; NADPH; PA(15:1(9Z)/15:1(9Z)); PG(15:1(9Z)/15:1(9Z)); PGP(15:1(9Z)/15:1(9Z)); Palmityl-CoA; Phosphate; Pyrophosphate; Water